Pyrimidine synthesis in Enterococcus sp GMD5E
Subsystem of AGORA2 Enterococcus sp GMD5E, a genome-scale metabolic model of Enterococcus sp GMD5E, version 2.01. It holds 23 reactions and 18 genes.

- 2 ATP + L-glutamine + H2O + Bicarbonate -> 2 ADP + Carbamoyl phosphate + L-glutamate + 2 H+ + phosphate in the cytosol. Carbamoyl-Phosphate Synthase (Glutamine-Hydrolysing) (EC 6.3.5.5), encoded by GMD5E_RS20215 and GMD5E_RS20210. Rhea 18636; KEGG R00575; MetaNetX MNXR96485.
- L-aspartate + Carbamoyl phosphate -> N-Carbamoyl-L-aspartate + H+ + phosphate in the cytosol. aspartate carbamoyltransferase (EC 2.1.3.2), encoded by GMD5E_RS20200. Rhea 20016; KEGG R01397; MetaNetX MNXR96080.
- (S)-dihydroorotate + H2O <-> N-Carbamoyl-L-aspartate + H+ in the cytosol. Dihydroorotase (EC 3.5.2.3), encoded by GMD5E_RS20205. Rhea 24299; KEGG R01993; MetaNetX MNXR97428.
- ATP + L-glutamine + H2O + UTP -> ADP + CTP + L-glutamate + 2 H+ + phosphate in the cytosol. CTP Synthase (Glutamine) (EC 6.3.4.2), encoded by GMD5E_RS17570. Rhea 26429; KEGG R00573; MetaNetX MNXR96945.
- (S)-dihydroorotate + Ubiquinone-8 -> Orotate + Ubiquinol-8 in the cytosol. dihydoorotic acid dehydrogenase (quinone8) (EC 1.3.5.2), encoded by GMD5E_RS20220 and (GMD5E_RS21900 or GMD5E_RS20225). MetaNetX MNXR68704.
- Orotate + 5-Phospho-alpha-D-ribose 1-diphosphate -> Orotidine 5-phosphate + Diphosphate in the cytosol. Orotidine-5-phosphate pyrophosphate phosphoribosyltransferase (EC 2.4.2.10), encoded by GMD5E_RS20235. MetaNetX MNXR69599.
- H+ + Orotidine 5-phosphate -> CO2 + UMP in the cytosol. Orotidine-5-Phosphate Decarboxylase (EC 4.1.1.23), encoded by GMD5E_RS20230. Rhea 11599; KEGG R00965; MetaNetX MNXR102190.
- (S)-dihydroorotate + Menaquinone 8 -> Menaquinol 8 + Orotate in the cytosol. dihydroorotic acid (menaquinone-8) (EC 1.3.5.2), encoded by (GMD5E_RS20225 or GMD5E_RS21900) and GMD5E_RS20220. MetaNetX MNXR26702.
- ATP + Uridine -> ADP + H+ + UMP in the cytosol. Uridine Kinase (ATP:Uridine) (EC 2.7.1.213, 2.7.1.48), encoded by GMD5E_RS23070. KEGG R00964; MetaNetX MNXR105162.
- Cytidine + dCTP -> CMP + dCDP + H+ in the cytosol. cytidine kinase (dCTP:Cytidine) (EC 2.7.1.48), encoded by GMD5E_RS23070. MetaNetX MNXR73903.
- Cytidine + dUTP -> CMP + dUDP + H+ in the cytosol. cytidine kinase (dUTP:Cytidine) (EC 2.7.1.48), encoded by GMD5E_RS23070. MetaNetX MNXR73904.
- Cytidine + dATP -> CMP + dADP + H+ in the cytosol. cytidine kinase (dATP:Cytidine) (EC 2.7.1.48), encoded by GMD5E_RS23070. MetaNetX MNXR59265.
- Cytidine + dGTP -> CMP + dGDP + H+ in the cytosol. cytidine kinase (dGTP:Cytidine) (EC 2.7.1.48), encoded by GMD5E_RS23070. MetaNetX MNXR73843.
- Cytidine + dTTP -> CMP + dTDP + H+ in the cytosol. cytidine kinase (dTTP:Cytidine) (EC 2.7.1.48), encoded by GMD5E_RS23070. MetaNetX MNXR73844.
- GTP + Uridine -> GDP + H+ + UMP in the cytosol. uridine kinase (GTP:Uridine) (EC 2.7.1.48), encoded by GMD5E_RS23070. KEGG R00968; MetaNetX MNXR105163.
- ITP(3-) + Uridine -> H+ + IDP(3-) + UMP in the cytosol. uridine kinase (ITP:Uridine) (EC 2.7.1.48), encoded by GMD5E_RS23070. KEGG R00970; MetaNetX MNXR105164.
- Uridine + UTP -> H+ + UDP + UMP in the cytosol. uridine kinase (UTP:Uridine) (EC 2.7.1.48), encoded by GMD5E_RS23070. MetaNetX MNXR73712.
- dCTP + Uridine -> dCDP + H+ + UMP in the cytosol. uridine kinase (dCTP:Uridine) (EC 2.7.1.48), encoded by GMD5E_RS23070. MetaNetX MNXR73895.
- dUTP + Uridine -> dUDP + H+ + UMP in the cytosol. uridine kinase (dUTP:Uridine) (EC 2.7.1.48), encoded by GMD5E_RS23070. MetaNetX MNXR73896.
- dATP + Uridine -> dADP + H+ + UMP in the cytosol. uridine kinase (dATP:Uridine) (EC 2.7.1.48), encoded by GMD5E_RS23070. MetaNetX MNXR59266.
- dGTP + Uridine -> dGDP + H+ + UMP in the cytosol. uridine kinase (dGTP:Uridine) (EC 2.7.1.48), encoded by GMD5E_RS23070. MetaNetX MNXR73814.
- dTTP + Uridine -> dTDP + H+ + UMP in the cytosol. uridine kinase (dTTP:Uridine) (EC 2.7.1.48), encoded by GMD5E_RS23070. MetaNetX MNXR73845.
- alpha-D-Ribose 5-phosphate + uracil <-> H2O + Pseudouridine 5-phosphate in the cytosol. yUMP synthetase (EC 4.2.1.70), encoded by (GMD5E_RS19275 and (GMD5E_RS13170 or GMD5E_RS23490)) or unknown genes and GMD5E_RS20185 and (GMD5E_RS14575 or GMD5E_RS23060) and GMD5E_RS21770). MetaNetX MNXR70083.